# Metabolic pathways - Rhodopseudomonas palustris HaA2 (part 4 of 9)
KEGG pathway rpb01100
Organism: Rhodopseudomonas palustris HaA2 (Prokaryotes > Bacteria > Alphaproteobacteria > Rhodopseudomonas)
The steps and any description are KEGG's general ones. This genome's genes are matched to them by orthology.

UDP-GlcA/GalA biosynthesis, UDP-Glc => UDP-GlcA => UDP-GalA (module M00999, complete in this genome):
2) UDP-glucuronate <=> UDP-D-galacturonate (R01385, EC 5.1.3.6). Catalysed by UDP-glucuronate 4-epimerase: RPB_1554.

Cobalamin biosynthesis, anaerobic, uroporphyrinogen III => sirohydrochlorin => cobyrinate a,c-diamide (module M00924, partly present):
1) Uroporphyrinogen III <=> Precorrin 2. 2 S-Adenosyl-L-methionine + Uroporphyrinogen III <=> 2 S-Adenosyl-L-homocysteine + Precorrin 2 (R03194, EC 2.1.1.107). Catalysed by uroporphyrin-III C-methyltransferase / precorrin-2 dehydrogenase / sirohydrochlorin ferrochelatase: RPB_1399; uroporphyrin-III C-methyltransferase: RPB_3186.
2) Precorrin 2 <=> Sirohydrochlorin. Precorrin 2 + NAD+ <=> Sirohydrochlorin + NADH + H+ (R03947, EC 1.3.1.76). Catalysed by uroporphyrin-III C-methyltransferase / precorrin-2 dehydrogenase / sirohydrochlorin ferrochelatase: RPB_1399.
3) Sirohydrochlorin <=> Cobalt-sirohydrochlorin. Reaction R05807. No gene is listed for this step.
4) Cobalt-sirohydrochlorin <=> Cobalt-factor III. Cobalt-sirohydrochlorin + S-Adenosyl-L-methionine <=> Cobalt-factor III + S-Adenosyl-L-homocysteine (R05808, EC 2.1.1.151). Catalysed by precorrin-2/cobalt-factor-2 C20-methyltransferase: RPB_3179.
5) Cobalt-factor III <=> Cobalt-precorrin 4. S-Adenosyl-L-methionine + Cobalt-factor III + Reduced acceptor <=> S-Adenosyl-L-homocysteine + Cobalt-precorrin 4 + Acceptor (R11580, EC 2.1.1.272). Catalysed by precorrin-3B C17-methyltransferase / cobalt-factor III methyltransferase: RPB_3180.
6) Cobalt-precorrin 4 <=> Cobalt-precorrin 5A. Cobalt-precorrin 4 + S-Adenosyl-L-methionine <=> Cobalt-precorrin 5A + S-Adenosyl-L-homocysteine (R05810, EC 2.1.1.271). Catalysed by precorrin-4/cobalt-precorrin-4 C11-methyltransferase: RPB_3184.
7) Cobalt-precorrin 5A <=> Cobalt-precorrin 5B. Cobalt-precorrin 5A + H2O <=> Cobalt-precorrin 5B + Acetaldehyde (R07772, EC 3.7.1.12). Catalysed by cobalt-precorrin 5A hydrolase: cobalamin biosynthesis protein G (RPB_3183).
8) Cobalt-precorrin 5B <=> Cobalt-precorrin 6. Reaction R07773. No gene is listed for this step.
9) Cobalt-precorrin 6 <=> Cobalt-dihydro-precorrin 6. Cobalt-precorrin 6 + NADH + H+ <=> Cobalt-dihydro-precorrin 6 + NAD+ (R05812, EC 1.3.1.106). Catalysed by precorrin-6A/cobalt-precorrin-6A reductase: RPB_3181.
10) Cobalt-dihydro-precorrin 6 <=> Cobalt-precorrin 7. Cobalt-dihydro-precorrin 6 + S-Adenosyl-L-methionine <=> Cobalt-precorrin 7 + S-Adenosyl-L-homocysteine + CO2 (R07774, EC 2.1.1.196). Catalysed by precorrin-6B C5,15-methyltransferase / cobalt-precorrin-6B C5,C15-methyltransferase: RPB_3182.
11) Cobalt-precorrin 7 <=> Cobalt-precorrin 8. Cobalt-precorrin 7 + S-Adenosyl-L-methionine <=> Cobalt-precorrin 8 + S-Adenosyl-L-homocysteine (R07775, EC 2.1.1.289). Catalysed by precorrin-6B C5,15-methyltransferase / cobalt-precorrin-6B C5,C15-methyltransferase: RPB_3182.
12) Cobalt-precorrin 8 <=> Cobyrinate (R05814, EC 5.4.99.60). Catalysed by precorrin-8X/cobalt-precorrin-8 methylmutase: RPB_3178.
13) Cobyrinate <=> Cob(II)yrinate a,c diamide. Cobyrinate + 2 L-Glutamine + 2 ATP + 2 H2O <=> Cob(II)yrinate a,c diamide + 2 L-Glutamate + 2 ADP + 2 Orthophosphate (R05815, EC 6.3.5.11). Catalysed by cobyrinic acid a,c-diamide synthase: RPB_3185.

Heme biosynthesis, plants and bacteria, glutamate => heme (module M00121, partly present):
1) L-Glutamate <=> L-Glutamyl-tRNA(Glu). tRNA(Glu) + L-Glutamate + ATP <=> L-Glutamyl-tRNA(Glu) + Diphosphate + AMP (R05578, EC 6.1.1.17). Catalysed by glutamyl-tRNA synthetase: RPB_2812.
2) L-Glutamyl-tRNA(Glu) <=> (S)-4-Amino-5-oxopentanoate. Reaction R04109. No gene is listed for this step.
3) (S)-4-Amino-5-oxopentanoate <=> 5-Aminolevulinate. Reaction R02272. No gene is listed for this step.
4) 5-Aminolevulinate <=> Porphobilinogen. Reaction R00036 (RPB_2623), as in step 2 of module M00868.
5) Porphobilinogen <=> Hydroxymethylbilane. Reaction R00084 (RPB_4018), as in step 3 of module M00868.
6) Hydroxymethylbilane <=> Uroporphyrinogen III. Reaction R03165 (RPB_0314, RPB_1576), as in step 4 of module M00868.
7) Uroporphyrinogen III <=> Coproporphyrinogen III. Reaction R03197 (RPB_4014), as in step 5 of module M00868.
8) Coproporphyrinogen III <=> Protoporphyrinogen IX. Reaction R03220 (RPB_4009), as in step 6 of module M00868. Alternatively: Coproporphyrinogen III + 2 S-Adenosyl-L-methionine <=> Protoporphyrinogen IX + 2 CO2 + 2 L-Methionine + 2 5'-Deoxyadenosine (R06895, EC 1.3.98.3). Catalysed by oxygen-independent coproporphyrinogen III oxidase: RPB_3865.
9) Protoporphyrinogen IX <=> Protoporphyrin. Reaction R03222 (RPB_3377), as in step 7 of module M00868. Alternatively: Protoporphyrinogen IX + 3 Acceptor <=> Protoporphyrin + 3 Reduced acceptor (R12605, EC 1.3.99.-). Catalysed by protoporphyrinogen IX oxidase: RPB_0158, RPB_0394.
10) Protoporphyrin <=> Heme. Reaction R00310 (RPB_4542), as in step 8 of module M00868.

Photorespiration (module M00532, partly present):
1) D-Ribulose 1,5-bisphosphate <=> 2-Phosphoglycolate + 3-Phospho-D-glycerate. D-Ribulose 1,5-bisphosphate + Oxygen <=> 3-Phospho-D-glycerate + 2-Phosphoglycolate (R03140, EC 4.1.1.39). Catalysed by ribulose-bisphosphate carboxylase large chain: RPB_0300, RPB_0951, RPB_3964; ribulose-bisphosphate carboxylase small chain: RPB_3963.
2) 2-Phosphoglycolate <=> Glycolate. 2-Phosphoglycolate + H2O <=> Glycolate + Orthophosphate (R01334, EC 3.1.3.18). Catalysed by phosphoglycolate phosphatase: RPB_2065, RPB_2643, RPB_3387.
3) Glycolate + Oxygen <=> Glyoxylate + Hydrogen peroxide (R00475, EC 1.1.3.15). Catalysed by glycolate dehydrogenase FAD-linked subunit: RPB_1827; glycolate dehydrogenase FAD-binding subunit: RPB_1828; glycolate dehydrogenase iron-sulfur subunit: RPB_1829.
4) Hydrogen peroxide => Oxygen. 2 Hydrogen peroxide <=> Oxygen + 2 H2O (R00009, EC 1.11.1.6). Catalysed by catalase: RPB_0721.
5) From the product of step 3: Glyoxylate + L-Glutamate <=> 2-Oxoglutarate + Glycine. Glycine + 2-Oxoglutarate <=> Glyoxylate + L-Glutamate (R00372, EC 2.6.1.44). Catalysed by alanine-glyoxylate transaminase / serine-glyoxylate transaminase / serine-pyruvate transaminase: RPB_4629.
  Alternative to step 5: Glyoxylate <=> Glycine. L-Alanine + Glyoxylate <=> Pyruvate + Glycine (R00369, EC 2.6.1.44). Catalysed by alanine-glyoxylate transaminase / serine-glyoxylate transaminase / serine-pyruvate transaminase: RPB_4629.
6) Glycine <=> L-Serine. 5,10-Methylenetetrahydrofolate + Glycine + H2O <=> Tetrahydrofolate + L-Serine (R00945, EC 2.1.2.1). Catalysed by glycine hydroxymethyltransferase: RPB_2634.
7) L-Serine + Glyoxylate <=> Hydroxypyruvate + Glycine (R00588, EC 2.6.1.45). Catalysed by alanine-glyoxylate transaminase / serine-glyoxylate transaminase / serine-pyruvate transaminase: RPB_4629.
8) Hydroxypyruvate <=> D-Glycerate. D-Glycerate + NAD+ <=> Hydroxypyruvate + NADH + H+ (R01388, EC 1.1.1.26, 1.1.1.81). Catalysed by glyoxylate reductase: RPB_0616; glyoxylate/hydroxypyruvate reductase: RPB_1647. Alternatively: D-Glycerate + NADP+ <=> Hydroxypyruvate + NADPH + H+ (R01392, EC 1.1.1.79, 1.1.1.81). Catalysed by glyoxylate/hydroxypyruvate reductase: RPB_1647.
9) D-Glycerate <=> 3-Phospho-D-glycerate. Reaction R01514. No gene is listed for this step.
10) From the product of step 7: Glycine <=> Ammonia. Reaction R01221 (RPB_3740, RPB_0274, RPB_2766, RPB_3738, RPB_3739), as in step 4 of module M00621.

Cobalamin biosynthesis, aerobic, uroporphyrinogen III => precorrin 2 => cobyrinate a,c-diamide (module M00925, partly present):
1) Uroporphyrinogen III <=> Precorrin 2. Reaction R03194 (RPB_1399, RPB_3186), as in step 1 of module M00924.
2) Precorrin 2 <=> Precorrin 3A. S-Adenosyl-L-methionine + Precorrin 2 <=> S-Adenosyl-L-homocysteine + Precorrin 3A + H+ (R03948, EC 2.1.1.130). Catalysed by precorrin-2/cobalt-factor-2 C20-methyltransferase: RPB_3179.
3) Precorrin 3A <=> Precorrin 3B. Reaction R05217. No gene is listed for this step.
4) Precorrin 3B <=> Precorrin 4. S-Adenosyl-L-methionine + Precorrin 3B <=> S-Adenosyl-L-homocysteine + Precorrin 4 (R05180, EC 2.1.1.131). Catalysed by precorrin-3B C17-methyltransferase / cobalt-factor III methyltransferase: RPB_3180.
5) Precorrin 4 <=> Precorrin 5. S-Adenosyl-L-methionine + Precorrin 4 <=> S-Adenosyl-L-homocysteine + Precorrin 5 (R05181, EC 2.1.1.133). Catalysed by precorrin-4/cobalt-precorrin-4 C11-methyltransferase: RPB_3184.
6) Precorrin 5 <=> Precorrin 6X. Precorrin 6X + Acetate + S-Adenosyl-L-homocysteine <=> Precorrin 5 + S-Adenosyl-L-methionine + H2O (R05219, EC 2.1.1.152). Catalysed by precorrin-6A synthase: RPB_3174.
7) Precorrin 6X <=> Precorrin 6Y. Precorrin 6Y + NADP+ <=> Precorrin 6X + NADPH + H+ (R05150, EC 1.3.1.54). Catalysed by precorrin-6A/cobalt-precorrin-6A reductase: RPB_3181.
8) Precorrin 6Y <=> Precorrin 8X. 2 S-Adenosyl-L-methionine + Precorrin 6Y <=> 2 S-Adenosyl-L-homocysteine + Precorrin 8X + CO2 (R05149, EC 2.1.1.132). Catalysed by precorrin-6B C5,15-methyltransferase / cobalt-precorrin-6B C5,C15-methyltransferase: RPB_3182.
9) Precorrin 8X <=> Hydrogenobyrinate (R05177, EC 5.4.99.61). Catalysed by precorrin-8X/cobalt-precorrin-8 methylmutase: RPB_3178.
10) Hydrogenobyrinate <=> Hydrogenobyrinate a,c diamide. Hydrogenobyrinate + 2 L-Glutamine + 2 ATP + 2 H2O <=> Hydrogenobyrinate a,c diamide + 2 Orthophosphate + 2 L-Glutamate + 2 ADP (R05224, EC 6.3.5.9). Catalysed by cobyrinic acid a,c-diamide synthase: RPB_3185.
11) Hydrogenobyrinate a,c diamide <=> Cob(II)yrinate a,c diamide. Hydrogenobyrinate a,c diamide + Cobalt ion + ATP + H2O <=> Cob(II)yrinate a,c diamide + Orthophosphate + ADP + H+ (R05227, EC 6.6.1.2). Catalysed by cobaltochelatase CobN: RPB_0738; cobaltochelatase CobS: RPB_0541; cobaltochelatase CobT: RPB_0543.

KDO2-lipid A biosynthesis, Raetz pathway, LpxL-LpxM type (module M00060, partly present):
1) UDP-N-acetyl-alpha-D-glucosamine <=> UDP-3-O-(3-hydroxytetradecanoyl)-N-acetylglucosamine. (3R)-3-Hydroxytetradecanoyl-[acyl-carrier protein] + UDP-N-acetyl-alpha-D-glucosamine <=> Acyl-carrier protein + UDP-3-O-(3-hydroxytetradecanoyl)-N-acetylglucosamine (R04567, EC 2.3.1.129). Catalysed by UDP-N-acetylglucosamine acyltransferase: RPB_2817.
2) UDP-3-O-(3-hydroxytetradecanoyl)-N-acetylglucosamine <=> UDP-3-O-(3-hydroxytetradecanoyl)-D-glucosamine. UDP-3-O-(3-hydroxytetradecanoyl)-N-acetylglucosamine + H2O <=> UDP-3-O-(3-hydroxytetradecanoyl)-D-glucosamine + Acetate (R04587, EC 3.5.1.108). Catalysed by UDP-3-O-[3-hydroxymyristoyl] N-acetylglucosamine deacetylase: RPB_2005.
3) UDP-3-O-(3-hydroxytetradecanoyl)-D-glucosamine <=> UDP-2,3-bis(3-hydroxytetradecanoyl)glucosamine. UDP-3-O-(3-hydroxytetradecanoyl)-D-glucosamine + (3R)-3-Hydroxytetradecanoyl-[acyl-carrier protein] <=> UDP-2,3-bis(3-hydroxytetradecanoyl)glucosamine + Acyl-carrier protein (R04550, EC 2.3.1.191). Catalysed by UDP-3-O-[3-hydroxymyristoyl] glucosamine N-acyltransferase: RPB_2819.
4) UDP-2,3-bis(3-hydroxytetradecanoyl)glucosamine <=> Lipid X. UDP-2,3-bis(3-hydroxytetradecanoyl)glucosamine + H2O <=> UMP + Lipid X (R04549, EC 3.6.1.54). Catalysed by UDP-2,3-diacylglucosamine hydrolase: RPB_2816.
5) UDP-2,3-bis(3-hydroxytetradecanoyl)glucosamine + Lipid X <=> Lipid A disaccharide. UDP-2,3-bis(3-hydroxytetradecanoyl)glucosamine + Lipid X <=> UDP + Lipid A disaccharide (R04606, EC 2.4.1.182). Catalysed by lipid-A-disaccharide synthase: RPB_2815.
6) Lipid A disaccharide <=> 2,3,2'3'-Tetrakis(3-hydroxytetradecanoyl)-D-glucosaminyl-1,6-beta-D-glucosamine 1,4'-bisphosphate. ATP + Lipid A disaccharide <=> ADP + 2,3,2'3'-Tetrakis(3-hydroxytetradecanoyl)-D-glucosaminyl-1,6-beta-D-glucosamine 1,4'-bisphosphate (R04657, EC 2.7.1.130). Catalysed by tetraacyldisaccharide 4'-kinase: RPB_1856.
7) 2,3,2'3'-Tetrakis(3-hydroxytetradecanoyl)-D-glucosaminyl-1,6-beta-D-glucosamine 1,4'-bisphosphate <=> 3-Deoxy-D-manno-octulosonyl-lipid IV(A). 2,3,2'3'-Tetrakis(3-hydroxytetradecanoyl)-D-glucosaminyl-1,6-beta-D-glucosamine 1,4'-bisphosphate + CMP-3-deoxy-D-manno-octulosonate <=> 3-Deoxy-D-manno-octulosonyl-lipid IV(A) + CMP (R04658, EC 2.4.99.12). Catalysed by 3-deoxy-D-manno-octulosonic-acid transferase: RPB_1855.
8) 3-Deoxy-D-manno-octulosonyl-lipid IV(A) <=> KDO2-lipid IVA. 3-Deoxy-D-manno-octulosonyl-lipid IV(A) + CMP-3-deoxy-D-manno-octulosonate <=> KDO2-lipid IVA + CMP (R05074, EC 2.4.99.13). Catalysed by 3-deoxy-D-manno-octulosonic-acid transferase: RPB_1855.
9) KDO2-lipid IVA <=> Lauroyl-KDO2-lipid IV(A). Dodecanoyl-[acyl-carrier protein] + KDO2-lipid IVA <=> Lauroyl-KDO2-lipid IV(A) + Acyl-carrier protein (R05146, EC 2.3.1.241). Catalysed by Kdo2-lipid IVA lauroyltransferase/acyltransferase: RPB_3358.
10) Lauroyl-KDO2-lipid IV(A) <=> KDO2-lipid A. Reaction R05075. No gene is listed for this step.

Glycolysis (Embden-Meyerhof pathway), glucose => pyruvate (module M00001, partly present):
1) alpha-D-Glucose <=> alpha-D-Glucose 6-phosphate. Reaction R01786 or R02189 or R09085. No gene is listed for this step.
2) alpha-D-Glucose 6-phosphate <=> D-Fructose 6-phosphate. Reaction R13199 (RPB_1892), as in step 9 of module M00004.
3) D-Fructose 6-phosphate <=> D-Fructose 1,6-bisphosphate. ATP + D-Fructose 6-phosphate <=> ADP + D-Fructose 1,6-bisphosphate (R00756, EC 2.7.1.11). Catalysed by 6-phosphofructokinase 2: RPB_0444.
4) D-Fructose 1,6-bisphosphate <=> Glycerone phosphate + D-Glyceraldehyde 3-phosphate. Reaction R01068 (RPB_4471, RPB_0950), as in step 5 of module M00165.
5) Glycerone phosphate <=> D-Glyceraldehyde 3-phosphate. Reaction R01015 (RPB_2795), as in step 4 of module M00165.
6) D-Glyceraldehyde 3-phosphate <=> 3-Phospho-D-glyceroyl phosphate. Reaction R01061 (RPB_4467), as in step 3 of module M00165.
7) 3-Phospho-D-glyceroyl phosphate <=> 3-Phospho-D-glycerate. Reaction R01512 (RPB_4468), as in step 2 of module M00165.
8) 3-Phospho-D-glycerate <=> 2-Phospho-D-glycerate. Reaction R01518 (RPB_0436), as in step 3 of module M00003.
9) 2-Phospho-D-glycerate <=> Phosphoenolpyruvate. Reaction R00658 (RPB_2778), as in step 2 of module M00003.
10) Phosphoenolpyruvate <=> Pyruvate. ATP + Pyruvate <=> ADP + Phosphoenolpyruvate (R00200, EC 2.7.1.40). Catalysed by pyruvate kinase: RPB_1423, RPB_3169.

Methionine biosynthesis, aspartate => homoserine => methionine (module M00017, partly present):
1) L-Aspartate <=> 4-Phospho-L-aspartate. Reaction R00480 (RPB_0077), as in step 1 of module M00016.
2) 4-Phospho-L-aspartate <=> L-Aspartate 4-semialdehyde. Reaction R02291 (RPB_0338), as in step 2 of module M00016.
3) L-Aspartate 4-semialdehyde <=> L-Homoserine. Reaction R01773 (RPB_2966), as in step 3 of module M00018. Alternatively: Reaction R01775 (RPB_2966), as in step 3 of module M00018.
4) L-Homoserine <=> O-Succinyl-L-homoserine. Succinyl-CoA + L-Homoserine <=> CoA + O-Succinyl-L-homoserine (R01777, EC 2.3.1.46). Catalysed by homoserine O-acetyltransferase/O-succinyltransferase: RPB_4252; homoserine O-succinyltransferase/O-acetyltransferase: RPB_1002.
5) O-Succinyl-L-homoserine <=> L-Cystathionine. Reaction R03260. No gene is listed for this step.
6) From the product of step 3: L-Homoserine <=> O-Phospho-L-homoserine. Reaction R01771 (RPB_1341), as in step 4 of module M00018.
7) O-Phospho-L-homoserine <=> L-Cystathionine. Reaction R13363. No gene is listed for this step.
8) L-Cystathionine <=> L-Homocysteine. L-Cystathionine + H2O <=> L-Homocysteine + Ammonia + Pyruvate (R01286, EC 4.4.1.13). Catalysed by cysteine-S-conjugate beta-lyase: RPB_2913.
9) L-Homocysteine <=> L-Methionine. 5-Methyltetrahydrofolate + L-Homocysteine <=> Tetrahydrofolate + L-Methionine (R00946, EC 2.1.1.13). Catalysed by 5-methyltetrahydrofolate--homocysteine methyltransferase: RPB_1764. Alternatively: 5-Methyltetrahydropteroyltri-L-glutamate + L-Homocysteine <=> Tetrahydropteroyltri-L-glutamate + L-Methionine (R04405, EC 2.1.1.14). Catalysed by 5-methyltetrahydropteroyltriglutamate--homocysteine methyltransferase: RPB_3210.

Phenylacetate degradation, phenylaxetate => acetyl-CoA/succinyl-CoA (module M00878, partly present):
1) Phenylacetic acid <=> Phenylacetyl-CoA. ATP + Phenylacetic acid + CoA <=> AMP + Diphosphate + Phenylacetyl-CoA (R02539, EC 6.2.1.30). Catalysed by phenylacetate-CoA ligase: RPB_1237, RPB_3634.
2) Phenylacetyl-CoA <=> 2-(1,2-Epoxy-1,2-dihydrophenyl)acetyl-CoA. Phenylacetyl-CoA + Oxygen + NADPH + H+ <=> 2-(1,2-Epoxy-1,2-dihydrophenyl)acetyl-CoA + H2O + NADP+ (R09838, EC 1.14.13.149). Catalysed by ring-1,2-phenylacetyl-CoA epoxidase subunit PaaA: RPB_3641; ring-1,2-phenylacetyl-CoA epoxidase subunit PaaB: RPB_3640; ring-1,2-phenylacetyl-CoA epoxidase subunit PaaC: RPB_3639; ring-1,2-phenylacetyl-CoA epoxidase subunit PaaD: RPB_3638; ring-1,2-phenylacetyl-CoA epoxidase subunit PaaE: RPB_3637.
3) 2-(1,2-Epoxy-1,2-dihydrophenyl)acetyl-CoA <=> 2-Oxepin-2(3H)-ylideneacetyl-CoA (R09837, EC 5.3.3.18). Catalysed by 2-(1,2-epoxy-1,2-dihydrophenyl)acetyl-CoA isomerase: RPB_0555, RPB_3605.
4) 2-Oxepin-2(3H)-ylideneacetyl-CoA <=> 3-Oxo-5,6-dehydrosuberyl-CoA semialdehyde. 2-Oxepin-2(3H)-ylideneacetyl-CoA + H2O <=> 3-Oxo-5,6-dehydrosuberyl-CoA semialdehyde (R09836, EC 3.3.2.12). Catalysed by oxepin-CoA hydrolase / 3-oxo-5,6-dehydrosuberyl-CoA semialdehyde dehydrogenase: RPB_3636.
5) 3-Oxo-5,6-dehydrosuberyl-CoA semialdehyde <=> 3-Oxo-5,6-dehydrosuberyl-CoA. 3-Oxo-5,6-dehydrosuberyl-CoA semialdehyde + NADP+ + H2O <=> 3-Oxo-5,6-dehydrosuberyl-CoA + NADPH + H+ (R09820, EC 1.2.1.91). Catalysed by oxepin-CoA hydrolase / 3-oxo-5,6-dehydrosuberyl-CoA semialdehyde dehydrogenase: RPB_3636.
6) 3-Oxo-5,6-dehydrosuberyl-CoA <=> 5-Carboxy-2-pentenoyl-CoA. 3-Oxo-5,6-dehydrosuberyl-CoA + CoA <=> 5-Carboxy-2-pentenoyl-CoA + Acetyl-CoA (R09839, EC 2.3.1.223). Catalysed by 2-(1,2-epoxy-1,2-dihydrophenyl)acetyl-CoA isomerase: RPB_0555, RPB_3605.
7) 5-Carboxy-2-pentenoyl-CoA <=> (3S)-3-Hydroxyadipyl-CoA. 5-Carboxy-2-pentenoyl-CoA + H2O <=> (3S)-3-Hydroxyadipyl-CoA (R06942, EC 4.2.1.17). Catalysed by enoyl-CoA hydratase: RPB_3557; 3-hydroxyacyl-CoA dehydrogenase / enoyl-CoA hydratase / 3-hydroxybutyryl-CoA epimerase: RPB_4604.
8) (3S)-3-Hydroxyadipyl-CoA <=> 3-Oxoadipyl-CoA. (3S)-3-Hydroxyadipyl-CoA + NAD+ <=> 3-Oxoadipyl-CoA + NADH + H+ (R06941, EC 1.1.1.157, 1.1.1.35). Catalysed by 3-hydroxybutyryl-CoA dehydrogenase: RPB_0821; 3-hydroxyacyl-CoA dehydrogenase / enoyl-CoA hydratase / 3-hydroxybutyryl-CoA epimerase: RPB_4604.
9) 3-Oxoadipyl-CoA <=> Succinyl-CoA. Succinyl-CoA + Acetyl-CoA <=> CoA + 3-Oxoadipyl-CoA (R00829, EC 2.3.1.16). Catalysed by acetyl-CoA acyltransferase: RPB_1682, RPB_1748.

Riboflavin biosynthesis, plants and bacteria, GTP => riboflavin/FMN/FAD (module M00125, partly present):
1) GTP <=> 2,5-Diamino-6-(5-phospho-D-ribosylamino)pyrimidin-4(3H)-one. GTP + 4 H2O <=> Formate + 2,5-Diamino-6-(5-phospho-D-ribosylamino)pyrimidin-4(3H)-one + 2 Orthophosphate (R00425, EC 3.5.4.25). Catalysed by 3,4-dihydroxy 2-butanone 4-phosphate synthase / GTP cyclohydrolase II: RPB_1161.
2) 2,5-Diamino-6-(5-phospho-D-ribosylamino)pyrimidin-4(3H)-one <=> 5-Amino-6-(5'-phosphoribosylamino)uracil. 2,5-Diamino-6-(5-phospho-D-ribosylamino)pyrimidin-4(3H)-one + H2O <=> 5-Amino-6-(5'-phosphoribosylamino)uracil + Ammonia (R03459, EC 3.5.4.26). Catalysed by diaminohydroxyphosphoribosylaminopyrimidine deaminase / 5-amino-6-(5-phosphoribosylamino)uracil reductase: RPB_2636.
3) 5-Amino-6-(5'-phosphoribosylamino)uracil <=> 5-Amino-6-(5'-phospho-D-ribitylamino)uracil. 5-Amino-6-(5'-phospho-D-ribitylamino)uracil + NADP+ <=> 5-Amino-6-(5'-phosphoribosylamino)uracil + NADPH + H+ (R03458, EC 1.1.1.193). Catalysed by diaminohydroxyphosphoribosylaminopyrimidine deaminase / 5-amino-6-(5-phosphoribosylamino)uracil reductase: RPB_2636.
4) 5-Amino-6-(5'-phospho-D-ribitylamino)uracil <=> 5-Amino-6-(1-D-ribitylamino)uracil. Reaction R07280. No gene is listed for this step.
5) New starting compound: D-Ribulose 5-phosphate <=> L-3,4-Dihydroxybutan-2-one 4-phosphate. D-Ribulose 5-phosphate <=> L-3,4-Dihydroxybutan-2-one 4-phosphate + Formate (R07281, EC 4.1.99.12). Catalysed by 3,4-dihydroxy 2-butanone 4-phosphate synthase / GTP cyclohydrolase II: RPB_1161.
6) 5-Amino-6-(1-D-ribitylamino)uracil + L-3,4-Dihydroxybutan-2-one 4-phosphate <=> 6,7-Dimethyl-8-(D-ribityl)lumazine. 5-Amino-6-(1-D-ribitylamino)uracil + L-3,4-Dihydroxybutan-2-one 4-phosphate <=> 6,7-Dimethyl-8-(D-ribityl)lumazine + 2 H2O + Orthophosphate (R04457, EC 2.5.1.78). Catalysed by 6,7-dimethyl-8-ribityllumazine synthase: RPB_2638, RPB_4169.
7) 6,7-Dimethyl-8-(D-ribityl)lumazine <=> Riboflavin. 2 6,7-Dimethyl-8-(D-ribityl)lumazine <=> Riboflavin + 5-Amino-6-(1-D-ribitylamino)uracil (R00066, EC 2.5.1.9). Catalysed by riboflavin synthase: RPB_2637.
8) Riboflavin <=> FMN. ATP + Riboflavin <=> ADP + FMN (R00549, EC 2.7.1.26). Catalysed by riboflavin kinase / FMN adenylyltransferase: RPB_4186.
9) FMN <=> FAD. ATP + FMN <=> Diphosphate + FAD (R00161, EC 2.7.7.2). Catalysed by riboflavin kinase / FMN adenylyltransferase: RPB_4186.

Deoxyribonucleotide biosynthesis, ADP/GDP/CDP/UDP => dATP/dGTP/dCTP/dUTP (module M00053, partly present):
1) ADP <=> dADP. dADP + Thioredoxin disulfide + H2O <=> Thioredoxin + ADP (R02017, EC 1.17.4.1). Catalysed by ribonucleoside-diphosphate reductase alpha chain: RPB_2544.
2) dADP <=> dATP. ATP + dADP <=> ADP + dATP (R01137, EC 2.7.4.6). Catalysed by nucleoside-diphosphate kinase: RPB_2485.
3) New starting compound: GDP <=> dGDP. dGDP + Thioredoxin disulfide + H2O <=> GDP + Thioredoxin (R02019, EC 1.17.4.1). Catalysed by ribonucleoside-diphosphate reductase alpha chain: RPB_2544.
4) dGDP <=> dGTP. ATP + dGDP <=> ADP + dGTP (R01857, EC 2.7.4.6). Catalysed by nucleoside-diphosphate kinase: RPB_2485.
5) New starting compound: CDP <=> dCDP. dCDP + Thioredoxin disulfide + H2O <=> Thioredoxin + CDP (R02024, EC 1.17.4.1). Catalysed by ribonucleoside-diphosphate reductase alpha chain: RPB_2544.
6) dCDP <=> dCTP. ATP + dCDP <=> ADP + dCTP (R02326, EC 2.7.4.6). Catalysed by nucleoside-diphosphate kinase: RPB_2485.
7) New starting compound: UDP <=> dUDP. dUDP + Thioredoxin disulfide + H2O <=> Thioredoxin + UDP (R02018, EC 1.17.4.1). Catalysed by ribonucleoside-diphosphate reductase alpha chain: RPB_2544.
8) dUDP <=> dUTP. ATP + dUDP <=> ADP + dUTP (R02331, EC 2.7.4.6). Catalysed by nucleoside-diphosphate kinase: RPB_2485.

C5 isoprenoid biosynthesis, non-mevalonate pathway (module M00096, partly present):
1) D-Glyceraldehyde 3-phosphate + Pyruvate <=> 1-Deoxy-D-xylulose 5-phosphate. Pyruvate + D-Glyceraldehyde 3-phosphate <=> 1-Deoxy-D-xylulose 5-phosphate + CO2 (R05636, EC 2.2.1.7). Catalysed by 1-deoxy-D-xylulose-5-phosphate synthase: RPB_4460.
2) 1-Deoxy-D-xylulose 5-phosphate <=> 2-C-Methyl-D-erythritol 4-phosphate. 2-C-Methyl-D-erythritol 4-phosphate + NADP+ <=> 1-Deoxy-D-xylulose 5-phosphate + NADPH + H+ (R05688, EC 1.1.1.267). Catalysed by 1-deoxy-D-xylulose-5-phosphate reductoisomerase: RPB_2822.
3) 2-C-Methyl-D-erythritol 4-phosphate <=> 4-(Cytidine 5'-diphospho)-2-C-methyl-D-erythritol. 2-C-Methyl-D-erythritol 4-phosphate + CTP <=> 4-(Cytidine 5'-diphospho)-2-C-methyl-D-erythritol + Diphosphate (R05633, EC 2.7.7.60). Catalysed by 2-C-methyl-D-erythritol 4-phosphate cytidylyltransferase / 2-C-methyl-D-erythritol 2,4-cyclodiphosphate synthase: RPB_2885.
4) 4-(Cytidine 5'-diphospho)-2-C-methyl-D-erythritol <=> 2-Phospho-4-(cytidine 5'-diphospho)-2-C-methyl-D-erythritol. 4-(Cytidine 5'-diphospho)-2-C-methyl-D-erythritol + ATP <=> 2-Phospho-4-(cytidine 5'-diphospho)-2-C-methyl-D-erythritol + ADP (R05634, EC 2.7.1.148). Catalysed by 4-diphosphocytidyl-2-C-methyl-D-erythritol kinase: RPB_1086.
5) 2-Phospho-4-(cytidine 5'-diphospho)-2-C-methyl-D-erythritol <=> 2-C-Methyl-D-erythritol 2,4-cyclodiphosphate. 2-Phospho-4-(cytidine 5'-diphospho)-2-C-methyl-D-erythritol <=> 2-C-Methyl-D-erythritol 2,4-cyclodiphosphate + CMP (R05637, EC 4.6.1.12). Catalysed by 2-C-methyl-D-erythritol 4-phosphate cytidylyltransferase / 2-C-methyl-D-erythritol 2,4-cyclodiphosphate synthase: RPB_2885.
6) 2-C-Methyl-D-erythritol 2,4-cyclodiphosphate <=> 1-Hydroxy-2-methyl-2-butenyl 4-diphosphate. 2-C-Methyl-D-erythritol 2,4-cyclodiphosphate + 2 Reduced ferredoxin <=> 1-Hydroxy-2-methyl-2-butenyl 4-diphosphate + H2O + 2 Oxidized ferredoxin (R08689, EC 1.17.7.1). Catalysed by (E)-4-hydroxy-3-methylbut-2-enyl-diphosphate synthase: RPB_0522. Alternatively: 1-Hydroxy-2-methyl-2-butenyl 4-diphosphate + H2O + Oxidized flavodoxin <=> 2-C-Methyl-D-erythritol 2,4-cyclodiphosphate + Reduced flavodoxin (R10859, EC 1.17.7.3). Catalysed by (E)-4-hydroxy-3-methylbut-2-enyl-diphosphate synthase: RPB_0522.
7) 1-Hydroxy-2-methyl-2-butenyl 4-diphosphate <=> Isopentenyl diphosphate. 1-Hydroxy-2-methyl-2-butenyl 4-diphosphate + 2 Reduced ferredoxin + 2 H+ <=> Isopentenyl diphosphate + 2 Oxidized ferredoxin + H2O (R05884, EC 1.17.7.4). Catalysed by 4-hydroxy-3-methylbut-2-en-1-yl diphosphate reductase: RPB_1340, RPB_1729.
8) Isopentenyl diphosphate <=> Dimethylallyl diphosphate. Reaction R01123. No gene is listed for this step.

Pimeloyl-ACP biosynthesis, BioC-BioH pathway, malonyl-ACP => pimeloyl-ACP (module M00572, partly present):
1) Malonyl-[acyl-carrier protein] <=> Malonyl-[acp] methyl ester. Reaction R09543. No gene is listed for this step.
2) Malonyl-[acp] methyl ester <=> 3-Ketoglutaryl-[acp] methyl ester. Malonyl-[acp] methyl ester + Malonyl-[acyl-carrier protein] <=> 3-Ketoglutaryl-[acp] methyl ester + CO2 + Acyl-carrier protein (R10115, EC 2.3.1.179, 2.3.1.41). Catalysed by 3-oxoacyl-[acyl-carrier-protein] synthase I: RPB_0612; 3-oxoacyl-[acyl-carrier-protein] synthase II: RPB_2469, RPB_3355, RPB_3356.
3) 3-Ketoglutaryl-[acp] methyl ester <=> 3-Hydroxyglutaryl-[acp] methyl ester. 3-Ketoglutaryl-[acp] methyl ester + NADPH + H+ <=> 3-Hydroxyglutaryl-[acp] methyl ester + NADP+ (R10116, EC 1.1.1.100). Catalysed by 3-oxoacyl-[acyl-carrier protein] reductase: RPB_0994, RPB_1150, RPB_2467, RPB_3076, RPB_3242, RPB_3849, RPB_3897, RPB_4075, RPB_4527, RPB_4528.
4) 3-Hydroxyglutaryl-[acp] methyl ester <=> Enoylglutaryl-[acp] methyl ester. 3-Hydroxyglutaryl-[acp] methyl ester <=> Enoylglutaryl-[acp] methyl ester + H2O (R10117, EC 4.2.1.59). Catalysed by 3-hydroxyacyl-[acyl-carrier-protein] dehydratase: RPB_2818, RPB_3354.
5) Enoylglutaryl-[acp] methyl ester <=> Glutaryl-[acp] methyl ester. Enoylglutaryl-[acp] methyl ester + NADPH + H+ <=> Glutaryl-[acp] methyl ester + NADP+ (R10118, EC 1.3.1.10). Catalysed by enoyl-[acyl-carrier protein] reductase I: RPB_0611, RPB_1025, RPB_1211.
6) Glutaryl-[acp] methyl ester <=> 3-Ketopimeloyl-[acp] methyl ester. Glutaryl-[acp] methyl ester + Malonyl-[acyl-carrier protein] <=> 3-Ketopimeloyl-[acp] methyl ester + CO2 + Acyl-carrier protein (R10119, EC 2.3.1.179, 2.3.1.41). Catalysed by 3-oxoacyl-[acyl-carrier-protein] synthase I: RPB_0612; 3-oxoacyl-[acyl-carrier-protein] synthase II: RPB_2469, RPB_3355, RPB_3356.
7) 3-Ketopimeloyl-[acp] methyl ester <=> 3-Hydroxypimeloyl-[acp] methyl ester. 3-Ketopimeloyl-[acp] methyl ester + NADPH + H+ <=> 3-Hydroxypimeloyl-[acp] methyl ester + NADP+ (R10120, EC 1.1.1.100). Catalysed by 3-oxoacyl-[acyl-carrier protein] reductase: RPB_0994, RPB_1150, RPB_2467, RPB_3076, RPB_3242, RPB_3849, RPB_3897, RPB_4075, RPB_4527, RPB_4528.
8) 3-Hydroxypimeloyl-[acp] methyl ester <=> Enoylpimeloyl-[acp] methyl ester. 3-Hydroxypimeloyl-[acp] methyl ester <=> Enoylpimeloyl-[acp] methyl ester + H2O (R10121, EC 4.2.1.59). Catalysed by 3-hydroxyacyl-[acyl-carrier-protein] dehydratase: RPB_2818, RPB_3354.
9) Enoylpimeloyl-[acp] methyl ester <=> Pimeloyl-[acyl-carrier protein] methyl ester. Enoylpimeloyl-[acp] methyl ester + NADPH + H+ <=> Pimeloyl-[acyl-carrier protein] methyl ester + NADP+ (R10122, EC 1.3.1.10). Catalysed by enoyl-[acyl-carrier protein] reductase I: RPB_0611, RPB_1025, RPB_1211.
10) Pimeloyl-[acyl-carrier protein] methyl ester <=> Pimeloyl-[acyl-carrier protein]. Reaction R09725. No gene is listed for this step.

Formaldehyde assimilation, serine pathway (module M00346, partly present):
1) Glycine <=> L-Serine. Reaction R00945 (RPB_2634), as in step 6 of module M00532.
2) L-Serine <=> Hydroxypyruvate. Reaction R00588 (RPB_4629), as in step 7 of module M00532.
3) Hydroxypyruvate <=> D-Glycerate. Reaction R01388 (RPB_0616, RPB_1647), as in step 8 of module M00532.
4) D-Glycerate <=> 2-Phospho-D-glycerate. D-Glycerate + ATP <=> 2-Phospho-D-glycerate + ADP (R08572, EC 2.7.1.165). Catalysed by glycerate 2-kinase: RPB_3567.
5) 2-Phospho-D-glycerate <=> Phosphoenolpyruvate. Reaction R00658 (RPB_2778), as in step 2 of module M00003.
6) Phosphoenolpyruvate <=> Oxaloacetate. Orthophosphate + Oxaloacetate <=> H2O + Phosphoenolpyruvate + CO2 (R00345, EC 4.1.1.31). Catalysed by phosphoenolpyruvate carboxylase: RPB_3592.
7) Oxaloacetate <=> (S)-Malate. Reaction R00342 (RPB_0281), as in step 10 of module M00009.
8) (S)-Malate <=> L-Malyl-CoA. Reaction R01256. No gene is listed for this step.
9) L-Malyl-CoA <=> Glyoxylate. Reaction R00473. No gene is listed for this step.
10) Glyoxylate <=> Glycine. Reaction R00588 (RPB_4629), as in step 7 of module M00532.

Ubiquinone biosynthesis, O2-independent, prokaryotes, chorismate (+ polyprenyl-PP) => ubiquinol (module M00989, partly present):
1) Chorismate <=> 4-Hydroxybenzoate. Reaction R01302. No gene is listed for this step.
2) 4-Hydroxybenzoate + all-trans-Polyprenyl diphosphate <=> 4-Hydroxy-3-polyprenylbenzoate. all-trans-Polyprenyl diphosphate + 4-Hydroxybenzoate <=> 4-Hydroxy-3-polyprenylbenzoate + Diphosphate (R05000, EC 2.5.1.39). Catalysed by 4-hydroxybenzoate polyprenyltransferase: RPB_1849.
3) 4-Hydroxy-3-polyprenylbenzoate <=> 2-Polyprenylphenol. 2-Polyprenylphenol + CO2 <=> 4-Hydroxy-3-polyprenylbenzoate (R04985, EC 4.1.1.98). Catalysed by 4-hydroxy-3-polyprenylbenzoate decarboxylase: RPB_4478; flavin prenyltransferase: RPB_4479.
4) 2-Polyprenylphenol <=> 2-Polyprenyl-6-hydroxyphenol. 2-Polyprenylphenol + Prephenate + Acceptor <=> 2-Polyprenyl-6-hydroxyphenol + Phenylpyruvate + CO2 + Reduced acceptor (R13439, EC 1.97.1.15). Catalysed by 2-(all-trans-polyprenyl)phenol 6-hydroxylase (prephenate) UbiU: RPB_4476; 2-(all-trans-polyprenyl)phenol 6-hydroxylase (prephenate) UbiV: RPB_4475.
5) 2-Polyprenyl-6-hydroxyphenol <=> 2-Polyprenyl-6-methoxyphenol. 2-Polyprenyl-6-hydroxyphenol + S-Adenosyl-L-methionine <=> 2-Polyprenyl-6-methoxyphenol + S-Adenosyl-L-homocysteine (R08769, EC 2.1.1.222). Catalysed by 2-polyprenyl-6-hydroxyphenyl methylase / 3-demethylubiquinone-9 3-methyltransferase: RPB_0079.
